One subsystem of Gut microbiome atlas model msp_0501, a genome-scale metabolic model of Megasphaera elsdenii (metagenomic species pangenome msp_0501): 162 reactions.
The model file names no subsystems; reactions are grouped by the subsystem or pathway that their identifiers have in BiGG, VMH, KEGG or MetaCyc, so a group may be only a fragment of its pathway.

reaction | equation | compartment | EC | gene rule | PMID
t_Cl | Cl- [boundary] ⇌ Cl- [cytosol] | several | - | - | -
t_Sulfate | Sulfate [boundary] ⇌ Sulfate [cytosol] | several | - | - | -
t_Cu2+ | Cu2+ [boundary] ⇌ Cu2+ [cytosol] | several | - | - | -
t_Mg | Mg [boundary] ⇌ Mg [cytosol] | several | - | - | -
t_Ca2+ | Ca2+ [boundary] ⇌ Ca2+ [cytosol] | several | - | - | -
t_NH3 | NH3 [boundary] ⇌ NH3 [cytosol] | several | - | - | -
t_H2O | H2O [boundary] ⇌ H2O [cytosol] | several | - | - | -
t_Biomass | Biomass [boundary] ⇌ Biomass [cytosol] | several | - | - | -
t_Butyrate | Butyrate [boundary] ⇌ Butyrate [cytosol] | several | - | - | -
t_D-Lactate | D-Lactate [boundary] ⇌ D-Lactate [cytosol] | several | - | - | -
t_Ethanol | Ethanol [boundary] ⇌ Ethanol [cytosol] | several | - | - | -
t_Formate | Formate [boundary] ⇌ Formate [cytosol] | several | - | - | -
t_H2 | H2 [boundary] ⇌ H2 [cytosol] | several | - | - | -
t_L-Lactate | L-Lactate [boundary] ⇌ L-Lactate [cytosol] | several | - | - | -
t_Nitrite | Nitrite [boundary] ⇌ Nitrite [cytosol] | several | - | - | -
t_Phosphate | Phosphate [boundary] ⇌ Phosphate [cytosol] | several | - | - | -
t_Propionate | Propionate [boundary] ⇌ Propionate [cytosol] | several | - | - | -
t_O2 | O2 [boundary] ⇌ O2 [cytosol] | several | - | - | -
t_D-Glucose | D-Glucose [boundary] ⇌ D-Glucose [cytosol] | several | - | - | -
t_CO2 | CO2 [boundary] ⇌ CO2 [cytosol] | several | - | - | -
t_Acetate | Acetate [boundary] ⇌ Acetate [cytosol] | several | - | - | -
t_Succinate | Succinate [boundary] ⇌ Succinate [cytosol] | several | - | - | -
t_(S,S)-2,3-Butanediol | (S,S)-2,3-Butanediol [boundary] ⇌ (S,S)-2,3-Butanediol [cytosol] | several | - | - | -
t_H2S | H2S [boundary] ⇌ H2S [cytosol] | several | - | - | -
t_Fe2 | Fe2+ [boundary] ⇌ Fe2+ [cytosol] | several | - | - | -
t_fe3 | fe3 [boundary] ⇌ fe3 [cytosol] | several | - | - | -
t_Acetaldehyde | Acetaldehyde [boundary] ⇌ Acetaldehyde [cytosol] | several | - | - | -
t_Adenosine | Adenosine [boundary] ⇌ Adenosine [cytosol] | several | - | - | -
t_AMP | AMP [boundary] ⇌ AMP [cytosol] | several | - | - | -
t_Amylotriose | Amylotriose [boundary] ⇌ Amylotriose [cytosol] | several | - | - | -
t_BIOT | BIOT [boundary] ⇌ BIOT [cytosol] | several | - | - | -
t_Choline | Choline [boundary] ⇌ Choline [cytosol] | several | - | - | -
t_Cytidine | Cytidine [boundary] ⇌ Cytidine [cytosol] | several | - | - | -
t_Cytosine | Cytosine [boundary] ⇌ Cytosine [cytosol] | several | - | - | -
t_DAlanine | D-Alanine [boundary] ⇌ D-Alanine [cytosol] | several | - | - | -
t_Deoxyadenosine | Deoxyadenosine [boundary] ⇌ Deoxyadenosine [cytosol] | several | - | - | -
t_Deoxycytidine | Deoxycytidine [boundary] ⇌ Deoxycytidine [cytosol] | several | - | - | -
t_Deoxyguanosine | Deoxyguanosine [boundary] ⇌ Deoxyguanosine [cytosol] | several | - | - | -
t_Deoxyinosine | Deoxyinosine [boundary] ⇌ Deoxyinosine [cytosol] | several | - | - | -
t_Deoxyuridine | Deoxyuridine [boundary] ⇌ Deoxyuridine [cytosol] | several | - | - | -
t_DRibose | D-Ribose [boundary] ⇌ D-Ribose [cytosol] | several | - | - | -
t_DSerine | D-Serine [boundary] ⇌ D-Serine [cytosol] | several | - | - | -
t_GLUM | GLUM [boundary] ⇌ GLUM [cytosol] | several | - | - | -
t_Glycerol | Glycerol [boundary] ⇌ Glycerol [cytosol] | several | - | - | -
t_GSH | GSH [boundary] ⇌ GSH [cytosol] | several | - | - | -
t_Guanine | Guanine [boundary] ⇌ Guanine [cytosol] | several | - | - | -
t_H2S2O3 | H2S2O3 [boundary] ⇌ H2S2O3 [cytosol] | several | - | - | -
t_Heme | Heme [boundary] ⇌ Heme [cytosol] | several | - | - | -
t_Homocysteine | Homocysteine [boundary] ⇌ Homocysteine [cytosol] | several | - | - | -
t_HYXN | HYXN [boundary] ⇌ HYXN [cytosol] | several | - | - | -
t_Inosine | Inosine [boundary] ⇌ Inosine [cytosol] | several | - | - | -
t_LACT | LACT [boundary] ⇌ LACT [cytosol] | several | - | - | -
t_LAlanine | L-Alanine [boundary] ⇌ L-Alanine [cytosol] | several | - | - | -
t_LArabinose | L-Arabinose [boundary] ⇌ L-Arabinose [cytosol] | several | - | - | -
t_LArginine | L-Arginine [boundary] ⇌ L-Arginine [cytosol] | several | - | - | -
t_LAsparagine | L-Asparagine [boundary] ⇌ L-Asparagine [cytosol] | several | - | - | -
t_LAspartate | L-Aspartate [boundary] ⇌ L-Aspartate [cytosol] | several | - | - | -
t_LCysteine | L-Cysteine [boundary] ⇌ L-Cysteine [cytosol] | several | - | - | -
t_LGlutamate | L-Glutamate [boundary] ⇌ L-Glutamate [cytosol] | several | - | - | -
t_LGlutamine | L-Glutamine [boundary] ⇌ L-Glutamine [cytosol] | several | - | - | -
t_LHistidine | L-Histidine [boundary] ⇌ L-Histidine [cytosol] | several | - | - | -
t_LInositol | L-Inositol [boundary] ⇌ L-Inositol [cytosol] | several | - | - | -
t_LIsoleucine | L-Isoleucine [boundary] ⇌ L-Isoleucine [cytosol] | several | - | - | -
t_LLeucine | L-Leucine [boundary] ⇌ L-Leucine [cytosol] | several | - | - | -
t_LLysine | L-Lysine [boundary] ⇌ L-Lysine [cytosol] | several | - | - | -
t_LMethionine | L-Methionine [boundary] ⇌ L-Methionine [cytosol] | several | - | - | -
t_LPhenylalanine | L-Phenylalanine [boundary] ⇌ L-Phenylalanine [cytosol] | several | - | - | -
t_LThreonine | L-Threonine [boundary] ⇌ L-Threonine [cytosol] | several | - | - | -
t_LTryptophan | L-Tryptophan [boundary] ⇌ L-Tryptophan [cytosol] | several | - | - | -
t_LTyrosine | L-Tyrosine [boundary] ⇌ L-Tyrosine [cytosol] | several | - | - | -
t_LValine | L-Valine [boundary] ⇌ L-Valine [cytosol] | several | - | - | -
t_Maltose | Maltose [boundary] ⇌ Maltose [cytosol] | several | - | - | -
t_Niacin | Niacin [boundary] ⇌ Niacin [cytosol] | several | - | - | -
t_Ornithine | Ornithine [boundary] ⇌ Ornithine [cytosol] | several | - | - | -
t_PPi | PPi [boundary] ⇌ PPi [cytosol] | several | - | - | -
t_Pyridoxol | Pyridoxol [boundary] ⇌ Pyridoxol [cytosol] | several | - | - | -
t_XAN | XAN [boundary] ⇌ XAN [cytosol] | several | - | - | -
t_1,3Propanediol | 1,3-Propanediol [boundary] ⇌ 1,3-Propanediol [cytosol] | several | - | - | -
t_5Deoxyadenosine | 5'-Deoxyadenosine [boundary] ⇌ 5'-Deoxyadenosine [cytosol] | several | - | - | -
t_Acetoacetate | Acetoacetate [boundary] ⇌ Acetoacetate [cytosol] | several | - | - | -
t_Calomide | Calomide [boundary] ⇌ Calomide [cytosol] | several | - | - | -
t_Cbl | Cbl [boundary] ⇌ Cbl [cytosol] | several | - | - | -
t_Citrate | Citrate [boundary] ⇌ Citrate [cytosol] | several | - | - | -
t_CysGly | Cys-Gly [boundary] ⇌ Cys-Gly [cytosol] | several | - | - | -
t_Dulcose | Dulcose [boundary] ⇌ Dulcose [cytosol] | several | - | - | -
t_Glycine | Glycine [boundary] ⇌ Glycine [cytosol] | several | - | - | -
t_Glycolaldehyde | Glycolaldehyde [boundary] ⇌ Glycolaldehyde [cytosol] | several | - | - | -
t_LProline | L-Proline [boundary] ⇌ L-Proline [cytosol] | several | - | - | -
t_Maltohexaose | Maltohexaose [boundary] ⇌ Maltohexaose [cytosol] | several | - | - | -
t_Methanol | Methanol [boundary] ⇌ Methanol [cytosol] | several | - | - | -
t_NAcetylDglucosamine | N-Acetyl-D-glucosamine [boundary] ⇌ N-Acetyl-D-glucosamine [cytosol] | several | - | - | -
t_PM | PM [boundary] ⇌ PM [cytosol] | several | - | - | -
t_Putrescine | Putrescine [boundary] ⇌ Putrescine [cytosol] | several | - | - | -
t_Pyridoxal | Pyridoxal [boundary] ⇌ Pyridoxal [cytosol] | several | - | - | -
t_Riboflavin | Riboflavin [boundary] ⇌ Riboflavin [cytosol] | several | - | - | -
t_Salicin | Salicin [boundary] ⇌ Salicin [cytosol] | several | - | - | -
t_Sorbitol | Sorbitol [boundary] ⇌ Sorbitol [cytosol] | several | - | - | -
t_Spermidine | Spermidine [boundary] ⇌ Spermidine [cytosol] | several | - | - | -
t_Sucrose | Sucrose [boundary] ⇌ Sucrose [cytosol] | several | - | - | -
t_Taurine | Taurine [boundary] ⇌ Taurine [cytosol] | several | - | - | -
t_Thiamin | Thiamin [boundary] ⇌ Thiamin [cytosol] | several | - | - | -
t_TRHL | TRHL [boundary] ⇌ TRHL [cytosol] | several | - | - | -
t_Uracil | Uracil [boundary] ⇌ Uracil [cytosol] | several | - | - | -
t_Uridine | Uridine [boundary] ⇌ Uridine [cytosol] | several | - | - | -
t_Ursin | Ursin [boundary] ⇌ Ursin [cytosol] | several | - | - | -
t_Mn2+ | Mn2+ [boundary] ⇌ Mn2+ [cytosol] | several | - | - | -
t_Formaldehyde | Formaldehyde [boundary] ⇌ Formaldehyde [cytosol] | several | - | - | -
t_Fumarate | Fumarate [boundary] ⇌ Fumarate [cytosol] | several | - | - | -
t_Oxidized glutathione | Oxidized glutathione [boundary] ⇌ Oxidized glutathione [cytosol] | several | - | - | -
t_Adenine | Adenine [boundary] ⇌ Adenine [cytosol] | several | - | - | -
t_Nicotinamide | Nicotinamide [boundary] ⇌ Nicotinamide [cytosol] | several | - | - | -
t_Co2+ | Co2+ [boundary] ⇌ Co2+ [cytosol] | several | - | - | -
t_D-Glutamate | D-Glutamate [boundary] ⇌ D-Glutamate [cytosol] | several | - | - | -
t_Chorismate | Chorismate [boundary] ⇌ Chorismate [cytosol] | several | - | - | -
t_Folate | Folate [boundary] ⇌ Folate [cytosol] | several | - | - | -
t_N-Acetyl-D-mannosamine | N-Acetyl-D-mannosamine [boundary] ⇌ N-Acetyl-D-mannosamine [cytosol] | several | - | - | -
t_Siroheme | Siroheme [boundary] ⇌ Siroheme [cytosol] | several | - | - | -
t_Selenate | Selenate [boundary] ⇌ Selenate [cytosol] | several | - | - | -
t_Menaquinone 7 | Menaquinone 7 [boundary] ⇌ Menaquinone 7 [cytosol] | several | - | - | -
NADH dehydrogenase (menaquinone-7 & 4 protons) | NADH [cytosol] + 5 H+ [cytosol] + Menaquinone 7 [cytosol] → NAD [cytosol] + mql7 [cytosol] + 4 H+ [extracellularC] | several | 1.6.5.3 | - | -
NADH dehydrogenase (Menaquinone 7 & 2 protons) | NADH [cytosol] + 3 H+ [cytosol] + Menaquinone 7 [cytosol] → NAD [cytosol] + mql7 [cytosol] + 2 H+ [extracellularC] | several | - | - | -
t_2-Demethylmenaquinone 8 | 2-Demethylmenaquinone 8 [boundary] ⇌ 2-Demethylmenaquinone 8 [cytosol] | several | - | - | -
NADH dehydrogenase (demethylmenaquinone-8 & 3 protons) (periplasm) | NADH [cytosol] + 2-Demethylmenaquinone 8 [cytosol] + H+ [extracellularC] → NAD [cytosol] + 2-Demethylmenaquinol 8 [cytosol] | several | 1.6.5.3 | - | -
NADH dehydrogenase (demethylmenaquinone-8 & 2.8 protons) | NADH [cytosol] + 3.8 H+ [cytosol] + 2-Demethylmenaquinone 8 [cytosol] → NAD [cytosol] + 2-Demethylmenaquinol 8 [cytosol] + 2.8 H+ [extracellularC] | several | 1.6.5.3 | - | -
t_Menaquinone 8 | Menaquinone 8 [boundary] ⇌ Menaquinone 8 [cytosol] | several | - | - | -
NADH dehydrogenase (menaquinone-8 & 3 protons) (periplasm) | NADH [cytosol] + 4 H+ [cytosol] + Menaquinone 8 [cytosol] → NAD [cytosol] + Menaquinol 8 [cytosol] + 3 H+ [extracellularC] | several | 1.6.5.3 | - | -
NADH dehydrogenase (menaquinone-8 & 2 protons) | NADH [cytosol] + 3 H+ [cytosol] + Menaquinone 8 [cytosol] → NAD [cytosol] + Menaquinol 8 [cytosol] + 2 H+ [extracellularC] | several | 1.6.5.3 | - | -
t_Ubiquinone-8 | Ubiquinone-8 [boundary] ⇌ Ubiquinone-8 [cytosol] | several | - | - | -
t_2-Oxobutyrate | 2-Oxobutyrate [boundary] ⇌ 2-Oxobutyrate [cytosol] | several | - | - | -
t_3MOP | 3MOP [boundary] ⇌ 3MOP [cytosol] | several | - | - | -
t_ABEE | ABEE [boundary] ⇌ ABEE [cytosol] | several | - | - | -
t_Glycerol-3-phosphate | Glycerol-3-phosphate [boundary] ⇌ Glycerol-3-phosphate [cytosol] | several | - | - | -
t_H+ | H+ [boundary] ⇌ H+ [cytosol] | several | - | - | -
t_indol | indol [boundary] ⇌ indol [cytosol] | several | - | - | -
t_Nicotinamide ribonucleotide | Nicotinamide ribonucleotide [boundary] ⇌ Nicotinamide ribonucleotide [cytosol] | several | - | - | -
t_PAN | PAN [boundary] ⇌ PAN [cytosol] | several | - | - | -
t_Pyridoxal phosphate | Pyridoxal phosphate [boundary] ⇌ Pyridoxal phosphate [cytosol] | several | - | - | -
t_Zn2+ | Zn2+ [boundary] ⇌ Zn2+ [cytosol] | several | - | - | -
t_1,2-Diacyl-sn-glycerol dioctadecanoyl | 1,2-Diacyl-sn-glycerol dioctadecanoyl [boundary] ⇌ 1,2-Diacyl-sn-glycerol dioctadecanoyl [cytosol] | several | - | - | -
t_meso-2,6-Diaminopimelate | meso-2,6-Diaminopimelate [boundary] ⇌ meso-2,6-Diaminopimelate [cytosol] | several | - | - | -
t_L-Serine | L-Serine [boundary] ⇌ L-Serine [cytosol] | several | - | - | -
t_D-Fructose | D-Fructose [boundary] ⇌ D-Fructose [cytosol] | several | - | - | -
t_D-Mannose | D-Mannose [boundary] ⇌ D-Mannose [cytosol] | several | - | - | -
t_Oxalate | Oxalate [boundary] ⇌ Oxalate [cytosol] | several | - | - | -
t_D-Mannitol | D-Mannitol [boundary] ⇌ D-Mannitol [cytosol] | several | - | - | -
t_beta D-Galactose | beta D-Galactose [boundary] ⇌ beta D-Galactose [cytosol] | several | - | - | -
t_L-Fucose | L-Fucose [boundary] ⇌ L-Fucose [cytosol] | several | - | - | -
t_Arabinan | Arabinan [boundary] ⇌ Arabinan [cytosol] | several | - | - | -
t_Starch | Starch [boundary] ⇌ Starch [cytosol] | several | - | - | -
t_octanoate | octanoate [boundary] ⇌ octanoate [cytosol] | several | - | - | -
t_Melibiose | Melibiose [boundary] ⇌ Melibiose [cytosol] | several | - | - | -
t_Amylose | Amylose [boundary] ⇌ Amylose [cytosol] | several | - | - | -
t_Raffinose_Melitose | Melitose [boundary] ⇌ Melitose [cytosol] | several | - | - | -
t_Isovaleric_acid | Isovaleric acid [boundary] ⇌ Isovaleric acid [cytosol] | several | - | - | -
t_H2O2 | H2O2 [boundary] ⇌ H2O2 [cytosol] | several | - | - | -
NADH dehydrogenase (ubiquinone-8 & 3 protons) (periplasm) | NADH [cytosol] + 4 H+ [cytosol] + Ubiquinone-8 [cytosol] → NAD [cytosol] + Ubiquinol-8 [cytosol] + 3 H+ [extracellularC] | several | 1.6.5.3 | - | -
NADH:ubiquinone oxidoreductase | QH2 [cytosol] → Q [cytosol] + 2 H+ [extracellularC] | several | 1.6.5.3, 1.6.99.3 | - | -
NADH dehydrogenase (ubiquinone-8 & 4 protons) | NADH [cytosol] + 5 H+ [cytosol] + Ubiquinone-8 [cytosol] → NAD [cytosol] + Ubiquinol-8 [cytosol] + 4 H+ [extracellularC] | several | 1.6.5.3 | - | -
NADH dehydrogenase (methylmenaquinone-7 & 4 protons) | NADH [cytosol] + 5 H+ [cytosol] + methylmenaquinone 7 [cytosol] → NAD [cytosol] + methymenaquinol 7 [cytosol] + 4 H+ [extracellularC] | several | 1.6.5.3 | - | -
NADH dehydrogenase (ubiquinone-8 & 3.5 protons) | NADH [cytosol] + 4.5 H+ [cytosol] + Ubiquinone-8 [cytosol] → NAD [cytosol] + Ubiquinol-8 [cytosol] + 3.5 H+ [extracellularC] | several | 1.6.5.3 | - | -
t_Sulfite | Sulfite [boundary] ⇌ Sulfite [cytosol] | several | - | - | -
t_Nitrogen | N2 [boundary] ⇌ N2 [cytosol] | several | - | - | -

Subsystem: Transport